One subsystem of AGORA 1.03 Dorea formicigenerans ATCC 27755, a genome-scale metabolic model of Dorea formicigenerans ATCC 27755: 5 reactions and 4 genes.

1. Dimethylallyltranstransferase, EC 2.5.1.1
   Dimethylallyl diphosphate + Isopentenyl diphosphate -> Geranyl diphosphate + Diphosphate  (cytosol)
   Genes: unknown genes and g.1356.peg.2130

2. Geranyltranstransferase, EC 2.5.1.10
   Geranyl diphosphate + Isopentenyl diphosphate -> Farnesyl diphosphate + Diphosphate  (cytosol)
   Genes: unknown genes and g.1356.peg.2130) or g.1356.peg.2130

3. Farnesyltranstransferase, EC 2.5.1.29
   Farnesyl diphosphate + Isopentenyl diphosphate -> 2-trans,6-trans,10-trans-geranylgeranyl diphosphate(3-) + Diphosphate  (cytosol)
   Genes: g.1356.peg.942

4. Farnesyltranstransferase (Trans, Trans, Cis-Geranylgeranyl Diphosphate-Generating), EC 2.5.1.-
   Farnesyl diphosphate + Isopentenyl diphosphate -> Diphosphate + trans,trans,cis-Geranylgeranyl diphosphate  (cytosol)
   Genes: g.1356.peg.2384

5. (S)-2,3-epoxysqualene synthase
   lanosterol -> (S)-2,3-epoxysqualene  (cytosol)
   Genes: g.1356.peg.2894

Genes: g.1356.peg.2130, g.1356.peg.942, g.1356.peg.2384, g.1356.peg.2894

Subsystem: Cholesterol metabolism